One subsystem of Path2Models BMID000000142634, a genome-scale metabolic model of Lactobacillus johnsonii DPC 6026: 2 reactions and 1 gene.
The model assigns no subsystems; reactions are grouped by the KEGG pathway of their KEGG reaction, so a group may be only a fragment of its pathway. Arrows are two-way because the pipeline did not curate directions.

reaction | equation | compartment | EC | gene rule | PMID
1-hydroxymethylnaphthalene:NAD+ oxidoreductase | H(+) + NADH(2-) + 1-naphthaldehyde <-> (1-naphthyl)methanol + NAD(+) | intracellular | 1.1.1.1 | LJP_1525c | -
(2-naphthyl)methanol:NAD+ oxidoreductase | H(+) + NADH(2-) + 2-naphthaldehyde <-> (2-naphthyl)methanol + NAD(+) | intracellular | 1.1.1.1, 1.1.1.90 | LJP_1525c | -

Subsystem: Naphthalene degradation